Transport, Endoplasmic Reticular in Homo sapiens
Subsystem of T_47D_Zielinski_2017_core (PhysiCelldFBA/dfba_sbml_models), a genome-scale metabolic model of Homo sapiens. It holds 11 reactions.
The model file names no subsystems; reactions are grouped by the subsystem or pathway that their identifiers have in BiGG, VMH, KEGG or MetaCyc, so a group may be only a fragment of its pathway.

1. CO2 endoplasmic reticular transport via diffusion
   CO2 [cytosol] <-> CO2 [endoplasmic reticulum]

2. COA transporter, endoplasmic reticulum
   CoA [cytosol] <-> CoA [endoplasmic reticulum]

3. FADH2 transporter, endoplasmic reticulum
   FADH2 [cytosol] -> FADH2 [endoplasmic reticulum]

4. FAD transporter, endoplasmic reticulum
   FAD [endoplasmic reticulum] -> FAD [cytosol]

5. FOR transporter, endoplasmic reticulum
   Formate [cytosol] <-> Formate [endoplasmic reticulum]

6. H2O endoplasmic reticulum transport
   H2O [cytosol] <-> H2O [endoplasmic reticulum]

7. H transporter, endoplasmic reticulum
   H+ [cytosol] <-> H+ [endoplasmic reticulum]

8. NADPH transporter, endoplasmic reticulum
   NADPH [cytosol] -> NADPH [endoplasmic reticulum]

9. NADP transporter, endoplasmic reticulum
   NADP+ [endoplasmic reticulum] -> NADP+ [cytosol]

10. O2  transport, endoplasmic reticulum
   O2 [cytosol] <-> O2 [endoplasmic reticulum]

11. Diphosphate transporter, endoplasmic reticulum
   Diphosphate [cytosol] <-> Diphosphate [endoplasmic reticulum]